blankName (QuantitativeBiology/ai-hackathon-humangem): Folate metabolism
Organism: Homo sapiens
64 reactions and 18 genes.

1. 5,6,7,8-tetrahydrobiopterin:NAD+ oxidoreductase (MAR03925), EC 1.5.1.34
   dihydrobiopterin + H+ + NADH <=> NAD+ + tetrahydrobiopterin  (cytosol)
   Genes: QDPR
   Evidence: PMID 7317032

2. dihydrofolate:NAD+ oxidoreductase (MAR04654), EC 1.5.1.3
   folate + NADH <=> dihydrofolate + NAD+  (cytosol)
   Genes: DHFR2 or DHFR
   Evidence: PMID 15153070, 1631094, 6882460

3. 5,6,7,8-tetrahydrofolate:NAD+ oxidoreductase (MAR04332), EC 1.5.1.3
   dihydrofolate + H+ + NADH <=> NAD+ + THF  (cytosol)
   Genes: DHFR2 or DHFR
   Evidence: PMID 15153070, 1631094, 6882460

4. MAR03972
   formaldehyde + THF => 5,10-methylene-THF + H2O  (cytosol)

5. 5,10-methylenetetrahydrofolate:NADP+ oxidoreductase (MAR04442), EC 1.5.1.5
   5,10-methenyl-THF + NADPH <=> 5,10-methylene-THF + NADP+  (cytosol)
   Genes: MTHFD1
   Evidence: PMID 12937168, 14597174, 15033905, 16171773, 23838, 3053686, 8218174

6. 5-methyltetrahydrofolate:NADP+ oxidoreductase (MAR04446), EC 1.5.1.20
   5,10-methylene-THF + 2 H+ + NADPH => 5-methyl-THF + NADP+  (cytosol)
   Genes: MTHFR
   Evidence: PMID 7920641

7. 5-methyltetrahydrofolate:NAD+ oxidoreductase (MAR04448), EC 1.5.1.20
   5,10-methylene-THF + 2 H+ + NADH => 5-methyl-THF + NAD+  (cytosol)
   Genes: MTHFR
   Evidence: PMID 1119805, 2383427

8. 5,10-methylenetetrahydrofolate:NAD+ oxidoreductase (MAR08144), EC 1.5.1.5
   5,10-methenyl-THF + NADH <=> 5,10-methylene-THF + NAD+  (cytosol)
   Genes: MTHFD1

9. 5,6,7,8-tetrahydrofolate:NADP+ oxidoreductase (MAR04333), EC 1.5.1.3
   dihydrofolate + H+ + NADPH <=> NADP+ + THF  (cytosol)
   Genes: DHFR2 or DHFR
   Evidence: PMID 15153070, 16171773, 1631094, 6882460, 962851

10. Formate:tetrahydrofolate ligase (ADP-forming) (MAR04338), EC 3.5.4.9, 6.3.4.3
   ATP + formate + THF => 10-formyl-THF + ADP + Pi  (cytosol)
   Genes: MTHFD1
   Evidence: PMID 12024029, 16171773, 3053686

11. 10-formyltetrahydrofolate:NADP+ oxidoreductase (MAR04336), EC 1.5.1.6
   10-formyl-THF + H2O + NADP+ => CO2 + H+ + NADPH + THF  (cytosol)
   Genes: ALDH1L2 or ALDH1L1
   Evidence: PMID 10204077, 12065246, 2733692, 3196754

12. MAR08108, EC 6.3.2.17
   4 ATP + 4 glutamate + THF => 4 ADP + 4 H+ + pentaglutamyl-folate(THF) + 4 Pi  (cytosol)
   Genes: FPGS

13. MAR08109, EC 6.3.2.17
   ATP + glutamate + pentaglutamyl-folate(THF) => ADP + H+ + hexaglutamyl-folate(THF) + Pi  (cytosol)
   Genes: FPGS

14. MAR08110, EC 6.3.2.17
   ATP + glutamate + hexaglutamyl-folate(THF) => ADP + H+ + heptaglutamyl-folate(THF) + Pi  (cytosol)
   Genes: FPGS

15. 5,10-Methenyltetrahydrofolate 5-hydrolase (decyclizing) (MAR04503), EC 3.5.4.9
   10-formyl-THF + H+ <=> 5,10-methenyl-THF + H2O  (cytosol)
   Genes: MTHFD1
   Evidence: PMID 12937168, 16171773, 3053686

16. 5-Formiminotetrahydrofolate ammonia-lyase (cyclizing) (MAR03929), EC 4.3.1.4
   5,10-methenyl-THF + NH3 <=> 5-formiminotetrahydrofolate + H+  (cytosol)
   Genes: FTCD
   Evidence: PMID 10673422, 10773664, 14697341, 15272307, 7050870

17. 10-Formyltetrahydrofolate:L-glutamate ligase (ADP-forming) (MAR07908), EC 6.3.2.17
   10-formyl-THF + 4 ATP + 4 glutamate => 10-formyl-THF-glu(5) + 4 ADP + 4 H+ + 4 Pi  (cytosol)
   Genes: FPGS

18. MAR07910, EC 6.3.2.17
   10-formyl-THF-glu(5) + ATP + glutamate => 10-formyl-THF-glu(6) + ADP + H+ + Pi  (cytosol)
   Genes: FPGS

19. MAR07912, EC 6.3.2.17
   10-formyl-THF-glu(6) + ATP + glutamate => 10-formyl-THF-glu(7) + ADP + H+ + Pi  (cytosol)
   Genes: FPGS

20. dihydrofolate:NADP+ oxidoreductase (MAR04655), EC 1.5.1.3
   folate + NADPH <=> dihydrofolate + NADP+  (cytosol)
   Genes: DHFR2 or DHFR
   Evidence: PMID 15153070, 16171773, 1631094, 4396284, 6882460, 962851

21. MAR08105, EC 6.3.2.17
   4 ATP + dihydrofolate + 4 glutamate => 4 ADP + 4 H+ + pentaglutamyl-folate(DHF) + 4 Pi  (cytosol)
   Genes: FPGS

22. MAR08106, EC 6.3.2.17
   ATP + glutamate + pentaglutamyl-folate(DHF) => ADP + H+ + hexaglutamyl-folate(DHF) + Pi  (cytosol)
   Genes: FPGS

23. MAR08107, EC 6.3.2.17
   ATP + glutamate + hexaglutamyl-folate(DHF) => ADP + H+ + heptaglutamyl-folate(DHF) + Pi  (cytosol)
   Genes: FPGS

24. dihydrofolate:NADP+ oxidoreductase (MAR04656), EC 1.5.1.3
   folate + NADPH => dihydrofolate + NADP+  (mitochondria)
   Genes: DHFR2 or DHFR
   Evidence: PMID 15153070, 16171773, 1631094, 4396284, 6882460, 962851

25. 5,6,7,8-tetrahydrofolate:NADP+ oxidoreductase (MAR04335), EC 1.5.1.3
   dihydrofolate + H+ + NADPH <=> NADP+ + THF  (mitochondria)
   Genes: DHFR2 or DHFR
   Evidence: PMID 15153070, 16171773, 1631094, 6882460, 962851

26. Formate:tetrahydrofolate ligase (ADP-forming) (MAR04340), EC 3.5.4.9, 6.3.4.3
   ATP + formate + THF => 10-formyl-THF + ADP + Pi  (mitochondria)
   Genes: MTHFD2 or MTHFD1L or MTHFD2L
   Evidence: PMID 12024029, 16171773, 3053686

27. 5,10-Methenyltetrahydrofolate 5-hydrolase (decyclizing) (MAR04505), EC 3.5.4.9
   10-formyl-THF + H+ <=> 5,10-methenyl-THF + H2O  (mitochondria)
   Genes: MTHFD2 or MTHFD1L or MTHFD2L
   Evidence: PMID 12937168, 16171773, 3053686

28. 5,10-methylenetetrahydrofolate:NAD+ oxidoreductase (MAR04440), EC 1.5.1.15
   5,10-methenyl-THF + NADH <=> 5,10-methylene-THF + NAD+  (mitochondria)
   Genes: MTHFD2 or MTHFD2L
   Evidence: PMID 12024029, 1392622, 16171773, 3258307, 8218174

29. 5,10-methylenetetrahydrofolate:NADP+ oxidoreductase (MAR04444), EC 1.5.1.5
   5,10-methenyl-THF + NADPH <=> 5,10-methylene-THF + NADP+  (mitochondria)
   Genes: MTHFD2 or MTHFD1 or MTHFD1L
   Evidence: PMID 12937168, 14597174, 15033905, 16171773, 23838, 3053686, 8218174

30. MAR04665, EC 2.1.2.10
   5,10-methenyl-THF + H2O => 5-formyl-THF + H+  (mitochondria)
   Genes: SHMT2
   Evidence: PMID 11087421

31. 5-Formyltetrahydrofolate cyclo-ligase (ADP-forming) (MAR04666), EC 6.3.3.2
   5-formyl-THF + ATP => 5,10-methenyl-THF + ADP + Pi  (mitochondria)
   Genes: MTHFS
   Evidence: PMID 12207015, 12764149, 8522195

32. 10-Formyltetrahydrofolate:L-glutamate ligase (ADP-forming) (MAR07909), EC 6.3.2.17
   10-formyl-THF + 4 ATP + 4 glutamate => 10-formyl-THF-glu(5) + 4 ADP + 4 H+ + 4 Pi  (mitochondria)
   Genes: FPGS

33. MAR07911, EC 6.3.2.17
   10-formyl-THF-glu(5) + ATP + glutamate => 10-formyl-THF-glu(6) + ADP + H+ + Pi  (mitochondria)
   Genes: FPGS

34. MAR07913, EC 6.3.2.17
   10-formyl-THF-glu(6) + ATP + glutamate => 10-formyl-THF-glu(7) + ADP + H+ + Pi  (mitochondria)
   Genes: FPGS

35. MAR08115, EC 6.3.2.17
   4 ATP + 4 glutamate + THF => 4 ADP + 4 H+ + pentaglutamyl-folate(THF) + 4 Pi  (mitochondria)
   Genes: FPGS

36. MAR08116, EC 6.3.2.17
   ATP + glutamate + pentaglutamyl-folate(THF) => ADP + H+ + hexaglutamyl-folate(THF) + Pi  (mitochondria)
   Genes: FPGS

37. MAR08117, EC 6.3.2.17
   ATP + glutamate + hexaglutamyl-folate(THF) => ADP + H+ + heptaglutamyl-folate(THF) + Pi  (mitochondria)
   Genes: FPGS

38. MAR08112, EC 6.3.2.17
   4 ATP + dihydrofolate + 4 glutamate => 4 ADP + 4 H+ + pentaglutamyl-folate(DHF) + 4 Pi  (mitochondria)
   Genes: FPGS

39. MAR08113, EC 6.3.2.17
   ATP + glutamate + pentaglutamyl-folate(DHF) => ADP + H+ + hexaglutamyl-folate(DHF) + Pi  (mitochondria)
   Genes: FPGS

40. MAR08114, EC 6.3.2.17
   ATP + glutamate + hexaglutamyl-folate(DHF) => ADP + H+ + heptaglutamyl-folate(DHF) + Pi  (mitochondria)
   Genes: FPGS

41. 5-Formyltetrahydrofolate:L-glutamate N-formiminotransferase (MAR09726), EC 2.1.2.5
   5-formyl-THF + glutamate => H+ + THF + N-formyl-L-glutamate  (cytosol)
   Genes: FTCD

42. GTP 3',8-cyclase [(8S)-3',8-cyclo-7,8-dihydroguanosine 5'-triphosphate-forming] (MAR07145), EC 4.1.99.18
   GTP + H2O => cPMP + PPi  (cytosol)
   Genes: MOCS1

43. thiocarboxylated molybdopterin synthase:cyclic pyranopterin phosphate sulfurtransferase (MAR07146)
   cPMP + 7 H+ + 8 NADPH + 2 PAPS => 8 H2O + molybdopterin + 8 NADP+ + 2 PAP  (cytosol)
   Genes: MOCS2

44. ATP:molybdopterin adenylyltransferase (MAR07147), EC 2.7.7.75
   ATP + H+ + molybdopterin => adenylated molybdopterin + PPi  (cytosol)
   Genes: GPHN

45. MAR07922, EC 3.4.19.9
   10-formyl-THF-glu(7) + H2O => 10-formyl-THF-glu(6) + glutamate  (extracellular)
   Genes: GGH

46. MAR07921, EC 3.4.19.9
   10-formyl-THF-glu(6) + H2O => 10-formyl-THF-glu(5) + glutamate  (extracellular)
   Genes: GGH

47. MAR07920, EC 3.4.19.9
   10-formyl-THF-glu(5) + 4 H2O => 10-formyl-THF + 4 glutamate  (extracellular)
   Genes: GGH

48. MAR07925, EC 3.4.19.9
   10-formyl-THF-glu(7) + H2O => 10-formyl-THF-glu(6) + glutamate  (lysosome)
   Genes: GGH

49. MAR07919, EC 3.4.19.9
   10-formyl-THF-glu(6) + H2O => 10-formyl-THF-glu(5) + glutamate  (lysosome)
   Genes: GGH

50. MAR07916, EC 3.4.19.9
   10-formyl-THF-glu(5) + 4 H2O => 10-formyl-THF + 4 glutamate  (lysosome)
   Genes: GGH

51. MAR08139, EC 3.4.19.9
   H2O + heptaglutamyl-folate(DHF) => glutamate + hexaglutamyl-folate(DHF)  (extracellular)
   Genes: GGH

52. MAR08135, EC 3.4.19.9
   H2O + hexaglutamyl-folate(DHF) => glutamate + pentaglutamyl-folate(DHF)  (extracellular)
   Genes: GGH

53. MAR08129, EC 3.4.19.9
   4 H2O + pentaglutamyl-folate(DHF) => dihydrofolate + 4 glutamate  (extracellular)
   Genes: GGH

54. MAR08140, EC 3.4.19.9
   H2O + heptaglutamyl-folate(DHF) => glutamate + hexaglutamyl-folate(DHF)  (lysosome)
   Genes: GGH

55. MAR08136, EC 3.4.19.9
   H2O + hexaglutamyl-folate(DHF) => glutamate + pentaglutamyl-folate(DHF)  (lysosome)
   Genes: GGH

56. MAR08130, EC 3.4.19.9
   4 H2O + pentaglutamyl-folate(DHF) => dihydrofolate + 4 glutamate  (lysosome)
   Genes: GGH

57. MAR08141, EC 3.4.19.9
   H2O + heptaglutamyl-folate(THF) => glutamate + hexaglutamyl-folate(THF)  (extracellular)
   Genes: GGH

58. MAR08137, EC 3.4.19.9
   H2O + hexaglutamyl-folate(THF) => glutamate + pentaglutamyl-folate(THF)  (extracellular)
   Genes: GGH

59. tetrahydropteroyl-poly-gamma-glutamate gamma-glutamylhydrolase (MAR08132), EC 3.4.19.9
   4 H2O + pentaglutamyl-folate(THF) => 4 glutamate + THF  (extracellular)
   Genes: GGH

60. MAR08142, EC 3.4.19.9
   H2O + heptaglutamyl-folate(THF) => glutamate + hexaglutamyl-folate(THF)  (lysosome)
   Genes: GGH

61. MAR08138, EC 3.4.19.9
   H2O + hexaglutamyl-folate(THF) => glutamate + pentaglutamyl-folate(THF)  (lysosome)
   Genes: GGH

62. tetrahydropteroyl-poly-gamma-glutamate gamma-glutamylhydrolase (MAR08133), EC 3.4.19.9
   4 H2O + pentaglutamyl-folate(THF) => 4 glutamate + THF  (lysosome)
   Genes: GGH

63. 5-Formyltetrahydrofolate cyclo-ligase (ADP-forming) (MAR08143), EC 6.3.3.2
   5-formyl-THF + ATP => 5,10-methenyl-THF + ADP + Pi  (cytosol)
   Genes: MTHFS

64. formate:NAD+ oxidoreductase (MAR08758), EC 1.5.1.6
   formate + NAD+ => CO2 + NADH  (cytosol)
   Genes: ALDH1L2 or ALDH1L1